Lactobacillus farciminis strain 8-2 (Tjmoutinho/Lactobacillus): Methane metabolism
Organism: Companilactobacillus farciminis
3 reactions and 6 genes.
The model file names no subsystems; reactions are grouped by the subsystem or pathway that their identifiers have in BiGG, VMH, KEGG or MetaCyc, so a group may be only a fragment of its pathway.

- ATP + D-fructose-6-phosphate ⇌ ADP + H+ + D-fructose-1,6-bisphosphate in the cytosol. ATP:D-fructose-6-phosphate 1-phosphotransferase (EC 2.7.1.11), encoded by 1612_._31_._peg_._141 or 1612_._31_._peg_._2003.
- H2O + D-fructose-1,6-bisphosphate → Phosphate + D-fructose-6-phosphate in the cytosol. D-Fructose-1,6-bisphosphate 1-phosphohydrolase (EC 3.1.3.11), encoded by (1612_._31_._peg_._1474 or 1612_._31_._peg_._831) or 1612_._31_._peg_._1432.
- D-fructose-1,6-bisphosphate ⇌ Glycerone-phosphate + Glyceraldehyde3-phosphate in the cytosol. D-fructose-1,6-bisphosphate D-glyceraldehyde-3-phosphate-lyase (glycerone-phosphate-forming) (EC 4.1.2.13), encoded by 1612_._31_._peg_._2500.

Genes: 1612_._31_._peg_._141, 1612_._31_._peg_._2003, 1612_._31_._peg_._1474, 1612_._31_._peg_._831, 1612_._31_._peg_._1432, 1612_._31_._peg_._2500